TCA cycle V (2-oxoglutarate synthase) in Roseicyclus elongatus
Subsystem of Roseibacterium-elongatum (paromita98/RECONSTRUCTION-OF-GENOME-SCALE-METABOLIC-MODEL), a genome-scale metabolic model of Roseicyclus elongatus. It holds 26 reactions and 10 genes.

- NAD + L-Malate ⇌ H+ + NADH + Oxaloacetate in the cytosol. (S)-malate:NAD+ oxidoreductase (EC 1.1.1.37), encoded by NZ_CP004372_1_1667996_1668865. KEGG R00342; MetaNetX MNXR101439.
- H2O + Acetyl-CoA + Oxaloacetate → H+ + CoA + Citrate in the cytosol. acetyl-CoA:oxaloacetate C-acetyltransferase (thioester-hydrolysing) (EC 2.3.3.3, 2.3.3.16, 2.3.3.1, 4.1.3.7), no gene assigned. KEGG R00351; MetaNetX MNXR96920.
- Citrate ⇌ Isocitrate in the cytosol. citrate hydroxymutase (EC 4.2.1.3, 4.2.1.4), encoded by NZ_CP004372_1_2058122_2060854. KEGG R01324; MetaNetX MNXR95384.
- NADP + Isocitrate → CO2 + 2-Oxoglutarate + NADPH in the cytosol. Isocitrate:NADP+ oxidoreductase (decarboxylating) (EC 1.1.1.42), encoded by NZ_CP004372_1_1332701_1330527. KEGG R00267; MetaNetX MNXR100781.
- H+ + CO2 + Succinyl-CoA + 2 Reducedferredoxin ⇌ 2-Oxoglutarate + CoA + 2 Oxidizedferredoxin in the cytosol. 2-oxoglutarate synthase (EC 1.2.7.3, 1.2.7.9), no gene assigned.
- NADP + Isocitrate ⇌ H+ + NADPH + Oxalosuccinate in the cytosol. Isocitrate:NADP+ oxidoreductase (decarboxylating) (EC 1.1.1.42), encoded by NZ_CP004372_1_1332701_1330527. KEGG R01899; MetaNetX MNXR105340.
- H+ + Oxalosuccinate → CO2 + 2-Oxoglutarate in the cytosol. oxalosuccinate carboxy-lyase (2-oxoglutarate-forming) (EC 1.1.1.42), encoded by NZ_CP004372_1_1332701_1330527. KEGG R00268; MetaNetX MNXR105305.
- NADP + D-threo-Isocitric acid ⇌ H+ + NADPH + Oxalosuccinate in the cytosol. Isocitrate:NADP+ oxidoreductase (EC 1.1.1.42), encoded by NZ_CP004372_1_1332701_1330527.
- NADP + D-erythro-Isocitric acid ⇌ H+ + NADPH + Oxalosuccinate in the cytosol. Isocitrate:NADP+ oxidoreductase (EC 1.1.1.42), encoded by NZ_CP004372_1_1332701_1330527.
- Isocitrate ⇌ H2O + cis-Aconitate in the cytosol. isocitrate hydro-lyase (cis-aconitate-forming) (EC 4.2.1.3, 4.2.1.4), encoded by NZ_CP004372_1_2058122_2060854. KEGG R01900; MetaNetX MNXR95387.
- Citrate ⇌ H2O + cis-Aconitate in the cytosol. citrate hydro-lyase (cis-aconitate-forming) (EC 4.2.1.3, 4.2.1.4), encoded by NZ_CP004372_1_2058122_2060854. KEGG R01325; MetaNetX MNXR95386.
- D-threo-Isocitric acid ⇌ H2O + cis-Aconitate in the cytosol. isocitrate hydro-lyase (cis-aconitate-forming) (EC 4.2.1.3, 4.2.1.4), encoded by NZ_CP004372_1_2058122_2060854.
- D-erythro-Isocitric acid ⇌ H2O + cis-Aconitate in the cytosol. isocitrate hydro-lyase (cis-aconitate-forming) (EC 4.2.1.3, 4.2.1.4), encoded by NZ_CP004372_1_2058122_2060854.
- Citrate ⇌ D-threo-Isocitric acid in the cytosol. citrate hydroxymutase (EC 4.2.1.3, 4.2.1.4), encoded by NZ_CP004372_1_2058122_2060854.
- NADP + D-threo-Isocitric acid → CO2 + 2-Oxoglutarate + NADPH in the cytosol. Isocitrate:NADP+ oxidoreductase (decarboxylating) (EC 1.1.1.42), encoded by NZ_CP004372_1_1332701_1330527.
- Citrate ⇌ D-erythro-Isocitric acid in the cytosol. citrate hydroxymutase (EC 4.2.1.3, 4.2.1.4), encoded by NZ_CP004372_1_2058122_2060854.
- NADP + D-erythro-Isocitric acid → CO2 + 2-Oxoglutarate + NADPH in the cytosol. Isocitrate:NADP+ oxidoreductase (decarboxylating) (EC 1.1.1.42), encoded by NZ_CP004372_1_1332701_1330527.
- L-Malate ⇌ H2O + Fumarate in the cytosol. (S)-malate hydro-lyase (fumarate-forming) (EC 4.2.1.2), encoded by NZ_CP004372_1_2637784_2636411. KEGG R01082; MetaNetX MNXR99705.
- Fumarate + Menaquinol 8 → Succinate + Menaquinone 8 in the cytosol. fumarate reductase (EC 1.3.5.1), encoded by NZ_CP004372_1_1661608_1660919.
- ATP + CoA + Succinate ⇌ Phosphate + ADP + Succinyl-CoA in the cytosol. Succinate:CoA ligase (ADP-forming) (EC 6.2.1.5), encoded by (NZ_CP004372_1_1671487_1672677 or NZ_CP004372_1_2182905_2184026) and (NZ_CP004372_1_1672686_1673549 or NZ_CP004372_1_2184096_2184971). KEGG R00405; MetaNetX MNXR104635.
- Succinate + Ubiquinone-8 → Fumarate + Ubiquinol-8 in the cytosol. fumarate reductase complex (i.e. FRD, involved in anaerobic respiration, repressed in aerobic respiration) (EC 1.3.5.1), encoded by NZ_CP004372_1_1661608_1660919 or NZ_CP004372_1_1663525_1661729.
- Fumarate + 2-Demethylmenaquinol 8 → Succinate + 2-Demethylmenaquinone 8 in the cytosol. fumarate reductase (EC 1.3.5.1), encoded by NZ_CP004372_1_1661608_1660919.
- Succinate + Ubiquinone-6 → Fumarate + Ubiquinol-6 in the cytosol. Succinic dehydrogenase (EC 1.3.5.1), encoded by NZ_CP004372_1_1661608_1660919 or NZ_CP004372_1_1663525_1661729.
- Fumarate [cytosol] + mql7 [extracellular space] ⇌ Succinate [cytosol] + Menaquinone 7 [extracellular space]. succinate dehydrogenase (menaquinol 7:0 proton) (EC 1.3.5.1), encoded by NZ_CP004372_1_1661608_1660919.
- Fumarate [cytosol] + methymenaquinol 7 [extracellular space] → Succinate [cytosol] + methylmenaquinone 7 [extracellular space]. succinate dehydrogenase (methylmenaquinol 7: 0proton) (EC 1.3.5.1), encoded by NZ_CP004372_1_1661608_1660919.
- H+ + ATP + CoA + Itaconate ⇌ Phosphate + ADP + Itaconyl-CoA in the cytosol. Itaconate:CoA ligase (ADP-forming) (EC 6.2.1.5), encoded by (NZ_CP004372_1_1671487_1672677 or NZ_CP004372_1_2182905_2184026) and (NZ_CP004372_1_1672686_1673549 or NZ_CP004372_1_2184096_2184971). KEGG R02404; MetaNetX MNXR100884.

Genes: NZ_CP004372_1_1332701_1330527, NZ_CP004372_1_1667996_1668865, NZ_CP004372_1_1671487_1672677, NZ_CP004372_1_2182905_2184026, NZ_CP004372_1_1672686_1673549, NZ_CP004372_1_2184096_2184971, NZ_CP004372_1_2637784_2636411, NZ_CP004372_1_2058122_2060854, NZ_CP004372_1_1661608_1660919, NZ_CP004372_1_1663525_1661729